# Cardiolipin Biosynthesis CL(15:0/15:0/a-15:0/a-21:0) (SMP0278883)

Organism: Mus musculus
Category: Metabolite Pathway / Metabolic

## Summary
Cardiolipin (CL) is an important component of the inner mitochondrial membrane where it constitutes about 20% of the total lipid composition. It is essential for the optimal function of numerous enzymes that are involved in mitochondrial energy metabolism (Wikipedia). Cardiolipin biosynthesis occurs mainly in the mitochondria, but there also exists an alternative synthesis route for CDP-diacylglycerol that takes place in the endoplasmic reticulum. This second route may supplement this pathway. All membrane-localized enzymes are coloured dark green in the image. First, dihydroxyacetone phosphate (or glycerone phosphate) from glycolysis is used by the cytosolic enzyme glycerol-3-phosphate dehydrogenase [NAD(+)] to synthesize sn-glycerol 3-phosphate. Second, the mitochondrial outer membrane enzyme glycerol-3-phosphate acyltransferase esterifies an acyl-group to the sn-1 position of sn-glycerol 3-phosphate to form 1-acyl-sn-glycerol 3-phosphate (lysophosphatidic acid or LPA). Third, the enzyme 1-acyl-sn-glycerol-3-phosphate acyltransferase converts LPA into phosphatidic acid (PA or 1,2-diacyl-sn-glycerol 3-phosphate) by esterifying an acyl-group to the sn-2 position of the glycerol backbone. PA is then transferred to the inner mitochondrial membrane to continue cardiolipin synthesis. Fourth, magnesium-dependent phosphatidate cytidylyltransferase catalyzes the conversion of PA into CDP-diacylglycerol. Fifth, CDP-diacylglycerol--glycerol-3-phosphate 3-phosphatidyltransferase synthesizes phosphatidylglycerophosphate (PGP). Sixth, phosphatidylglycerophosphatase and protein-tyrosine phosphatase dephosphorylates PGP to form phosphatidylglycerol (PG). Last, cardiolipin synthase catalyzes the synthesis of cardiolipin by transferring a phosphatidyl group from a second CDP-diacylglycerol to PG. It requires a divalent metal cation cofactor.

## References
PMID 3027100, PMID 3755721, PMID 3015943, PMID 1721057, PMID 16682971, PMID 16141072